AGORA 1.03 Kallipyga massiliensis ph2: Miscellaneous
Organism: Kallipyga massiliensis ph2
3 reactions and 1 gene.

1. Carboxylic Acid Dissociation (H2CO3D)
   carbon dioxide + Water <=> proton + Bicarbonate  (cytosol)

2. Inorganic Triphosphatase (PPA2), EC 3.6.1.25
   Water + triphosphate(5-) => proton + hydrogenphosphate + Diphosphate  (cytosol)

3. Peroxidase (Multiple Substrates) (PRDX), EC 1.11.1.21, 1.11.1.6, 1.11.1.7
   Hydrogen peroxide + methanol => formaldehyde + 2 Water  (cytosol)
   Genes: g.206992.CDS.190